One subsystem of AGORA2 Staphylococcus aureus M1359, a genome-scale metabolic model of Staphylococcus aureus M1359, version 2.01: 24 reactions and 12 genes.

- 4-hydroxybenzoate + all-trans-Octaprenyl diphosphate → 3-Octaprenyl-4-hydroxybenzoate + Diphosphate in the cytosol. Hydroxybenzoate octaprenyltransferase (EC 2.5.1.39), no gene assigned.
- 3-Octaprenyl-4-hydroxybenzoate + proton → 2-Octaprenylphenol + Carbon dioxide in the cytosol. Octaprenyl-hydroxybenzoate decarboxylase (EC 4.1.1.-), no gene assigned.
- 2-Octaprenylphenol + 2 ATP + 3 Water + Nicotinamide adenine dinucleotide → 2-Octaprenyl-6-hydroxyphenol + 2 ADP + 3 proton + Nicotinamide adenine dinucleotide - reduced + 2 hydrogenphosphate in the cytosol. 2-Octaprenylphenol hydroxylase (anaerobic), no gene assigned.
- 2-Octaprenyl-6-hydroxyphenol + S-Adenosyl-L-methionine → 2-Octaprenyl-6-methoxyphenol + S-Adenosyl-L-homocysteine + proton in the cytosol. 2-octaprenyl-6-hydroxyphenol methylase (EC 2.1.1.222, 2.1.1.64), no gene assigned.
- 2-Octaprenyl-6-methoxyphenol + 2 ATP + 3 Water + Nicotinamide adenine dinucleotide → 2-Octaprenyl-6-methoxy-1,4-benzoquinol + 2 ADP + 3 proton + Nicotinamide adenine dinucleotide - reduced + 2 hydrogenphosphate in the cytosol. 2-octaprenyl-6-methoxyphenol hydroxylase (anaerobic) (EC 1.14.13.-), no gene assigned.
- 2-Octaprenyl-6-methoxy-1,4-benzoquinol + S-Adenosyl-L-methionine → 2-Octaprenyl-3-methyl-6-methoxy- 1,4-benzoquinol + S-Adenosyl-L-homocysteine + proton in the cytosol. 2-Octaprenyl-6-methoxy-benzoquinol methylase (EC 2.1.1.201), no gene assigned.
- 2-Octaprenyl-3-methyl-6-methoxy- 1,4-benzoquinol + 2 ATP + 3 Water + Nicotinamide adenine dinucleotide → 2-Octaprenyl-3-methyl-5-hydroxy-6-methoxy-1,4-benzoquinol + 2 ADP + 3 proton + Nicotinamide adenine dinucleotide - reduced + 2 hydrogenphosphate in the cytosol. 2-Octaprenyl-3-methyl-6-methoxy-1,4-benzoquinol hydroxylase (anaerobic) (EC 1.14.13.-), no gene assigned.
- 2-Octaprenyl-3-methyl-5-hydroxy-6-methoxy-1,4-benzoquinol + S-Adenosyl-L-methionine → S-Adenosyl-L-homocysteine + proton + Ubiquinol-8 in the cytosol. 3-Dimethylubiquinonol 3-methyltransferase (EC 2.1.1.64), no gene assigned.
- S-Adenosyl-L-homocysteine + Menaquinol 7 + Nicotinamide adenine dinucleotide phosphate → 2-Demethylmenaquinone 7 + S-Adenosyl-L-methionine + Nicotinamide adenine dinucleotide phosphate - reduced in the cytosol. S-adenosylmethione,2-demthylmenaquinone methyltransferase (menaquinone 7), no gene assigned.
- 2-Demethylmenaquinone 7 + Carbon dioxide + Nicotinamide adenine dinucleotide - reduced + Diphosphate → 1,4-Dihydroxy-2-naphthoate + all-trans-Heptaprenyl diphosphate + Nicotinamide adenine dinucleotide in the cytosol. 1,4-dihydroxy-2-naphthoate polyprenyltransferase (EC 2.5.1.74), no gene assigned.
- 1,4-Dihydroxy-2-naphthoate + all-trans-Octaprenyl diphosphate → 2-Demethylmenaquinone 8 + Carbon dioxide + proton + Diphosphate in the cytosol. 1,4-dihydroxy-2-naphthoate octaprenyltransferase, encoded by 1158489.3.1807.peg.
- 2-Demethylmenaquinone 8 + S-Adenosyl-L-methionine ⇌ S-Adenosyl-L-homocysteine + proton + Menaquinone 8 in the cytosol. S-adenosylmethione:2-demthylmenaquinone methyltransferase (menaquinone 8), encoded by 1158489.3.1097.peg or 1158489.3.2260.peg.
- 1,4-Dihydroxy-2-naphthoate + proton + all-trans-Octaprenyl diphosphate → 2-Demethylmenaquinol 8 + Carbon dioxide + Diphosphate in the cytosol. 1,4-dihydroxy-2-naphthoate octaprenyltransferase (EC 2.5.1.74), no gene assigned.
- 2-Demethylmenaquinol 8 + S-Adenosyl-L-methionine → S-Adenosyl-L-homocysteine + proton + Menaquinol 8 in the cytosol. S-adenosylmethione:2-demthylmenaquinole methyltransferase (menaquinone 8) (EC 2.1.1.163), no gene assigned.
- 2-Oxoglutarate + proton + Isochorismate ⇌ 2-Succinyl-6-hydroxy-2,4-cyclohexadiene-1-carboxylate + Carbon dioxide + Pyruvate in the cytosol. 2 succinyl 6 hydroxy 2 4 cyclohexadiene 1 carboxylate synthase (EC 4.2.99.20, 2.2.1.9), no gene assigned.
- 2-Succinyl-6-hydroxy-2,4-cyclohexadiene-1-carboxylate → Water + o-Succinylbenzoate in the cytosol. O-succinylbenzoate-CoA synthase (EC 4.2.1.-), encoded by 1158489.3.2581.peg.
- ATP + Coenzyme A + o-Succinylbenzoate → AMP + Diphosphate + O-Succinylbenzoyl-CoA in the cytosol. o-succinylbenzoate-CoA ligase (EC 6.2.1.26), encoded by 1158489.3.2582.peg.
- proton + O-Succinylbenzoyl-CoA → 1,4-Dihydroxy-2-naphthoyl-CoA + Water in the cytosol. 1,4-dihydroxy-2-naphthoyl-CoA synthase, encoded by U7W_RS13070.
- 1,4-Dihydroxy-2-naphthoyl-CoA + Water → Coenzyme A + 1,4-Dihydroxy-2-naphthoate + proton in the cytosol. 1,4-dihydroxy-2-naphthoyl-CoA hydrolase, encoded by 1158489.3.1712.peg.
- O-Succinylbenzoyl-CoA → Coenzyme A + 1,4-Dihydroxy-2-naphthoate in the cytosol. naphthoate synthase (EC 4.1.3.36), encoded by 1158489.3.1811.peg.
- 4-hydroxybenzoate + Pyruvate ⇌ chorismate in the cytosol. 4-hydroxybenzoate:pyruvate ligase, reversible, no gene assigned.
- chorismate ⇌ Isochorismate in the cytosol. isochorismate synthase (EC 5.4.99.6), encoded by 1158489.3.1808.peg.
- 2-Oxoglutarate + proton + Isochorismate → 2-Succinyl-5-enolpyruvyl-6-hydroxy-3-cyclohexene-1-carboxylate + Carbon dioxide in the cytosol. 2-succinyl-5-enolpyruvyl-6-hydroxy-3-cyclohexene-1-carboxylic-acid synthase (EC 2.2.1.9), encoded by 1158489.3.1809.peg.
- 2-Succinyl-5-enolpyruvyl-6-hydroxy-3-cyclohexene-1-carboxylate → 2-Succinyl-6-hydroxy-2,4-cyclohexadiene-1-carboxylate + Pyruvate in the cytosol. 2-succinyl-6-hydroxy-2,4-cyclohexadiene-1-carboxylate synthase (EC 4.2.99.20), encoded by 1158489.3.1810.peg or 1158489.3.2123.peg.

Genes: 1158489.3.1097.peg, 1158489.3.2260.peg, 1158489.3.1807.peg, U7W_RS13070, 1158489.3.1808.peg, 1158489.3.1712.peg, 1158489.3.1811.peg, 1158489.3.1809.peg, 1158489.3.1810.peg, 1158489.3.2123.peg, 1158489.3.2582.peg, 1158489.3.2581.peg

Subsystem: Ubiquinone and other terpenoid-quinone biosynthesis